Propanoate metabolism in Pseudomonas aeruginosa PGPR2
Subsystem of AGORA2 Pseudomonas aeruginosa PGPR2, a genome-scale metabolic model of Pseudomonas aeruginosa PGPR2, version 2.01. It holds 9 reactions and 24 genes.
Reactions are grouped by the subsystem they have in other AGORA2 strains.

1. Acetoacetyl Coenzyme A:Acetate Coa-Transferase (AACOAT), EC 6.2.1.16
   Acetoacetate + ATP + CoA => Acetoacetyl-CoA + AMP + Diphosphate  (cytoplasm)
   Genes: PGPR2_14740 or PGPR2_17915 or (unknown gene and (PGPR2_02200 or PGPR2_02195 or PGPR2_10090 or PGPR2_15565 or PGPR2_02205 or PGPR2_15400 or PGPR2_15405 or PGPR2_10095 or PGPR2_15390 or PGPR2_12200 or PGPR2_02190 or PGPR2_19870 or PGPR2_15395 or PGPR2_15560 or PGPR2_14740))

2. Acetate Coenzyme A Ligase (ADP-Forming) (ACCOAL), EC 6.2.1.13
   ATP + CoA + Propionate => ADP + phosphate + Propanoyl-CoA  (cytoplasm)
   Genes: PGPR2_27270 and PGPR2_08805

3. 2-Methylcitrate Synthase (MCITS), EC 2.3.3.5
   H2O + Oxaloacetate + Propanoyl-CoA => 2-methylcitrate(3-) + CoA + H+  (cytoplasm)
   Genes: PGPR2_23830

4. 2-methylcitrate dehydratase (MCITD), EC 4.2.1.79
   2-methylcitrate(3-) => (Z)-but-2-ene-1,2,3-tricarboxylate + H2O  (cytoplasm)
   Genes: PGPR2_23845 or PGPR2_23835

5. 2-methylisocitrate dehydratase (MICITD), EC 4.2.1.99
   (Z)-but-2-ene-1,2,3-tricarboxylate + H2O => (2S,3R)-3-hydroxybutane-1,2,3-tricarboxylate  (cytoplasm)

6. methylisocitrate lyase (MCITL2), EC 4.1.3.30
   (2S,3R)-3-hydroxybutane-1,2,3-tricarboxylate <=> Pyruvate + Succinate  (cytoplasm)
   Genes: PGPR2_23825

7. Phosphate acetyltransferase (PTA2), EC 2.3.1.8
   phosphate + Propanoyl-CoA => CoA + Propanoyl phosphate  (cytoplasm)
   Genes: PGPR2_23665

8. Propionate kinase (PPAKr), EC 2.7.2.1
   ADP + Propanoyl phosphate <=> ATP + Propionate  (cytoplasm)
   Genes: PGPR2_23660

9. Acetyl Coenzyme A Synthase (Propionate) (ACS2), EC 6.2.1.17
   ATP + CoA + Propionate => AMP + Propanoyl-CoA + Diphosphate  (cytoplasm)
   Genes: PGPR2_08805

Genes: PGPR2_14740, PGPR2_17915, PGPR2_02200, PGPR2_02195, PGPR2_10090, PGPR2_15565, PGPR2_02205, PGPR2_15400, PGPR2_15405, PGPR2_10095, PGPR2_15390, PGPR2_12200, PGPR2_02190, PGPR2_19870, PGPR2_15395, PGPR2_15560, PGPR2_27270, PGPR2_08805, PGPR2_23845, PGPR2_23835, PGPR2_23825, PGPR2_23830, PGPR2_23660, PGPR2_23665